One subsystem of AGORA2 Bacillus halodurans C 125, a genome-scale metabolic model of Bacillus halodurans C 125, version 2.01: 3 reactions and 3 genes.

1. heptosyltransferase IV (LPS core synthesis), EC 2.4.1.56
   ADP-L-glycero-D-manno-heptose + glucosyl-glucosyl-galactosyl-glucosyl-inner core oligosaccharide lipid A => ADP + core oligosaccharide lipid A + H+  (cytosol)
   Genes: g.598.peg.1641

2. 3-deoxy-manno-octulosonate cytidylyltransferase, EC 2.7.7.38
   CTP + 3-Deoxy-D-manno-2-octulosonate => CMP-3-deoxy-D-manno-octulosonate + Diphosphate  (cytosol)
   Genes: g.598.peg.1613

3. dTDP-4-dehydrorhamnose reductase, reversible, EC 1.1.1.133
   dTDP-4-dehydro-6-deoxy-L-mannose(2-) + H+ + NADPH <=> dTDP-L-rhamnose + NADP+  (cytosol)
   Genes: g.598.peg.2986 or g.598.peg.2986

Subsystem: Lipopolysaccharide biosynthesis